A KEGG organism pathway
Organism: Cellulomonas sp. NTE-D12 (Prokaryotes > Bacteria > Actinomycetota > Cellulomonas)
Genes are placed on KEGG's reference pathway by orthology. The organism may not use every step.
Only part of this genome's gene assignments is listed here.

## Reactions
  15-cis-Phytoene => all-trans-Phytofluene. 15-cis-Phytoene + Acceptor <=> all-trans-Phytofluene + Reduced acceptor (R09692, EC 1.3.99.28, 1.3.99.29, 1.3.99.31). Catalysed by phytoene desaturase: crtI (CELD12_21670).
  all-trans-Phytofluene => all-trans-zeta-Carotene. all-trans-Phytofluene + Acceptor <=> all-trans-zeta-Carotene + Reduced acceptor (R04787, EC 1.3.99.28, 1.3.99.29, 1.3.99.31). Catalysed by phytoene desaturase: crtI.
  all-trans-zeta-Carotene => all-trans-Neurosporene. all-trans-zeta-Carotene + Reduced acceptor + Oxygen <=> all-trans-Neurosporene + 2 H2O + Acceptor (R04798, EC 1.3.99.26, 1.3.99.28, 1.3.99.31). Catalysed by phytoene desaturase: crtI.
  all-trans-Neurosporene => Lycopene. all-trans-Neurosporene + Reduced acceptor + Oxygen <=> Lycopene + Acceptor + 2 H2O (R04800, EC 1.3.99.26, 1.3.99.31). Catalysed by phytoene desaturase: crtI.

This pathway is Carotenoid biosynthesis - Cellulomonas sp. NTE-D12.
KEGG pathway celn00906
Class: Metabolism > Metabolism of terpenoids and polyketides
